Heme synthesis in Streptococcus agalactiae GB00984
Subsystem of AGORA2 Streptococcus agalactiae GB00984, a genome-scale metabolic model of Streptococcus agalactiae GB00984, version 2.01. It holds 7 reactions and 1 gene.

reaction | equation | compartment | EC | gene rule | PMID
Ferrochelatase, Cytosol | Fe2+ + Protoporphyrin -> 2 H+ + Protoheme | cytosol | - | - | -
glutamate-1-semialdehyde aminotransferase | L-Glutamate 1-semialdehyde <-> 5-Amino-4-oxopentanoate | cytosol | 5.4.3.8 | - | -
Porphobilinogen Synthase | 2 5-Amino-4-oxopentanoate -> 2 H2O + H+ + Porphobilinogen | cytosol | 4.2.1.24 | - | -
Hydroxymethylbilane Synthase | H2O + 4 Porphobilinogen -> Hydroxymethylbilane + 4 Ammonium | cytosol | 2.5.1.61, 4.3.1.8 | - | -
Uroporphyrinogen-Iii Synthase | Hydroxymethylbilane -> H2O + Uroporphyrinogen III | cytosol | 4.2.1.75 | - | -
Uroporphyrinogen Decarboxylase (Uroporphyrinogen Iii) | 4 H+ + Uroporphyrinogen III -> 4 CO2 + Coproporphyrinogen III | cytosol | 4.1.1.37 | - | -
Coproporphyrinogen Oxidase (O2 Required) | Coproporphyrinogen III + 2 H+ + O2 -> 2 CO2 + 2 H2O + Protoporphyrinogen IX | cytosol | 1.3.3.3 | SAG0375_RS112375 | -